One subsystem of Path2Models BMID000000141978, a genome-scale metabolic model of Rickettsia akari (strain Hartford): 19 reactions and 3 genes.
The model assigns no subsystems; reactions are grouped by the KEGG pathway of their KEGG reaction, so a group may be only a fragment of its pathway. Arrows are two-way because the pipeline did not curate directions.

reaction | equation | compartment | EC | gene rule | PMID
(S)-3-Hydroxybutanoyl-CoA:NAD+ oxidoreductase | H(+) + NADH(2-) + acetoacetyl-CoA(4-) <-> (S)-3-hydroxybutanoyl-CoA(4-) + NAD(+) | intracellular | 1.1.1.157, 1.1.1.211, 1.1.1.35 | A1C_04325 | -
(S)-3-Hydroxybutanoyl-CoA hydro-lyase | H2O + crotonoyl-CoA(4-) <-> (S)-3-hydroxybutanoyl-CoA(4-) | intracellular | 4.2.1.-, 4.2.1.116, 4.2.1.17, 4.2.1.55 | A1C_04325 | -
(S)-3-Hydroxybutanoyl-CoA 3-epimerase | (R)-3-hydroxybutanoyl-CoA(4-) <-> (S)-3-hydroxybutanoyl-CoA(4-) | intracellular | 5.1.2.3 | A1C_04325 | -
(S)-hydroxyhexanoyl-CoA:NAD+ oxidoreductase | H(+) + NADH(2-) + 3-oxohexanoyl-CoA <-> (S)-3-hydroxyhexanoyl-CoA + NAD(+) | intracellular | 1.1.1.211, 1.1.1.35 | A1C_04325 | -
(S)-Hydroxyhexanoyl-CoA hydro-lyase | H2O + trans-hex-2-enoyl-CoA <-> (S)-3-hydroxyhexanoyl-CoA | intracellular | 4.2.1.-, 4.2.1.17, 4.2.1.74 | A1C_04325 | -
(S)-hydroxyoctanoyl-CoA:NAD+ oxidoreductase | H(+) + NADH(2-) + 3-oxooctanoyl-CoA <-> (S)-3-hydroxyoctanoyl-CoA + NAD(+) | intracellular | 1.1.1.211, 1.1.1.35 | A1C_04325 | -
(S)-Hydroxyoctanoyl-CoA hydro-lyase | H2O + trans-oct-2-enoyl-CoA <-> (S)-3-hydroxyoctanoyl-CoA | intracellular | 4.2.1.17, 4.2.1.74 | A1C_04325 | -
(S)-hydroxydecanoyl-CoA:NAD+ oxidoreductase | H(+) + NADH(2-) + 3-oxodecanoyl-CoA <-> (S)-3-hydroxydecanoyl-CoA + NAD(+) | intracellular | 1.1.1.211, 1.1.1.35 | A1C_04325 | -
(S)-Hydroxydecanoyl-CoA hydro-lyase | H2O + trans-dec-2-enoyl-CoA <-> (S)-3-hydroxydecanoyl-CoA | intracellular | 4.2.1.17, 4.2.1.74 | A1C_04325 | -
(S)-3-hydroxydodecanoyl-CoA:NAD+ oxidoreductase | H(+) + NADH(2-) + 3-oxolauroyl-CoA <-> (S)-3-hydroxylauroyl-CoA + NAD(+) | intracellular | 1.1.1.211, 1.1.1.35 | A1C_04325 | -
(S)-3-Hydroxydodecanoyl-CoA hydro-lyase | H2O + trans-dodec-2-enoyl-CoA(4-) <-> (S)-3-hydroxylauroyl-CoA | intracellular | 4.2.1.17, 4.2.1.74 | A1C_04325 | -
(S)-3-Hydroxytetradecanoyl-CoA:NAD+ oxidoreductase | H(+) + NADH(2-) + 3-oxotetradecanoyl-CoA <-> (S)-3-hydroxytetradecanoyl-CoA + NAD(+) | intracellular | 1.1.1.211, 1.1.1.35 | A1C_04325 | -
(S)-3-Hydroxytetradecanoyl-CoA hydro-lyase | H2O + trans-tetradec-2-enoyl-CoA <-> (S)-3-hydroxytetradecanoyl-CoA | intracellular | 4.2.1.17, 4.2.1.74 | A1C_04325 | -
(S)-3-Hydroxyhexadecanoyl-CoA:NAD+ oxidoreductase | H(+) + NADH(2-) + 3-oxopalmitoyl-CoA(4-) <-> NAD(+) + (S)-3-hydroxypalmitoyl-CoA | intracellular | 1.1.1.211, 1.1.1.35 | A1C_04325 | -
(S)-3-Hydroxyhexadecanoyl-CoA hydro-lyase | H2O + (E)-hexadec-2-enoyl-CoA <-> (S)-3-hydroxypalmitoyl-CoA | intracellular | 4.2.1.17, 4.2.1.74 | A1C_04325 | -
Long-chain-fatty-acid:[acyl-carrier-protein] ligase (AMP-forming) | ATP + oleate + holo-[acyl-carrier protein] <-> diphosphate(3-) + AMP + acyl-[acyl-carrier protein] | intracellular | 6.2.1.20 | A1C_04875 | -
cis,cis-3,6-Dodecadienoyl-CoA delta3-cis-delta2-trans-isomerase | trans,cis-Lauro-2,6-dienoyl-CoA <-> cis,cis-3,6-Dodecadienoyl-CoA | intracellular | 5.3.3.8 | A1C_04325 | -
butanoyl-CoA:acetyl-CoA C-butanoyltransferase | CoA + 3-oxohexanoyl-CoA <-> acetyl-CoA(4-) + butanoyl-CoA | intracellular | 2.3.1.155, 2.3.1.16, 2.3.1.9 | A1C_05820 | -
Acetyl-CoA:acetyl-CoA C-acetyltransferase | CoA + acetoacetyl-CoA(4-) <-> 2 acetyl-CoA(4-) | intracellular | 2.3.1.16, 2.3.1.9 | A1C_05820 | -

Subsystem: Fatty acid degradation